Reactions with no subsystem in an organism or community that the file does not name (part 16 of 106)
Subsystem of modelKMX_Hemoglobin (edkerk/pcSecYeastSpecies), a genome-scale metabolic model of an organism or community that the file does not name. It holds 17128 reactions and 738 genes.

3012. D-Galactosyl-N-acetyl-D-galactosaminyl-(N-acetylneuraminyl)-D- galactosyl-D-glucosylceramide galactohydrolase
   H2O + D-galactosyl-N-acetyl-D-galactosaminyl-(N-acetylneuraminyl)-D-galactosyl-D-glucosylceramide -> D-galactose + N-acetyl-D-galactosaminyl-(N-acetylneuraminyl)-D-galactosyl-D-glucosylceramide  (cytoplasm)
   Genes: KLMA_30009

3013. diphosphate phosphohydrolase;
   diphosphate + H2O -> H+ + 2 phosphate  (cytoplasm)
   Genes: KLMA_60131

3014. diphosphate phosphohydrolase;
   diphosphate + H2O -> H+ + 2 phosphate  (cytoplasm)
   Genes: KLMA_20062

3015. endopolygalacturonase
   H2O + pectin -> D-galacturonate  (extracellular)
   Genes: KLMA_10516

3016. H2O[c]+steryl ester[c] => fatty acid[c]+sterol[c]
   H2O + steryl ester -> fatty acid + sterol  (cytoplasm)
   Genes: KLMA_30221

3017. L-sorbitol dehydrogenase (L-sorbose-producing)
   NAD + L-glucitol -> H+ + NADH + L-sorbose  (cytoplasm)
   Genes: KLMA_70044

3018. Lactose galactohydrolase
   H2O + lactose -> D-galactose + D-glucose  (cytoplasm)
   Genes: KLMA_30009

3019. NADH:quinone oxidoreductase
   NADH + quinone -> H+ + NAD + hydroquinone  (mitochondrion)
   Genes: KLMA_10429

3020. NADH:quinone oxidoreductase
   NADH + quinone -> H+ + NAD + hydroquinone  (mitochondrion)
   Genes: KLMA_10695

3021. NADH:quinone oxidoreductase
   NADH + quinone -> H+ + NAD + hydroquinone  (mitochondrion)
   Genes: KLMA_10279

3022. NADH:ubiquinone oxidoreductase
   H+ + NADH + ubiquinone-6 -> NAD + ubiquinol-6  (mitochondrion)
   Genes: KLMA_10695

3023. NADH:ubiquinone oxidoreductase
   H+ + NADH + ubiquinone-6 -> NAD + ubiquinol-6  (mitochondrion)
   Genes: KLMA_10279

3024. NADPH:quinone oxidoreductase
   NADPH + quinone -> H+ + NADP(+) + hydroquinone  (mitochondrion)
   Genes: KLMA_10429

3025. NADPH:quinone oxidoreductase
   NADPH + quinone -> H+ + NADP(+) + hydroquinone  (mitochondrion)
   Genes: KLMA_10695

3026. NADPH:quinone oxidoreductase
   NADPH + quinone -> H+ + NADP(+) + hydroquinone  (mitochondrion)
   Genes: KLMA_10279

3027. nitric oxide, NAD(P)H2:oxygen oxidoreductase
   H+ + NADH + 2 oxygen + 2 nitric oxide -> NAD + 2 nitrate  (cytoplasm)
   Genes: KLMA_30024

3028. nitric oxide, NADPH2:oxygen oxidoreductase
   H+ + NADPH + 2 oxygen + 2 nitric oxide -> NADP(+) + 2 nitrate  (cytoplasm)
   Genes: KLMA_30024

3029. peroxisomal acyl-CoA thioesterase (4:0)
   H2O + butanoyl-CoA -> H+ + CoA + butyrate  (cytoplasm)
   Genes: KLMA_60086

3030. sn-glycerol 3-phosphate:quinone oxidoreductase
   glycerol 3-phosphate + quinone -> 2 H+ + hydroquinone + dihydroxyacetone phosphate  (mitochondrion)
   Genes: KLMA_30722

3031. sn-glycerol 3-phosphate:ubiquinone oxidoreductase
   ubiquinone-6 + glycerol 3-phosphate -> ubiquinol-6 + dihydroxyacetone phosphate  (mitochondrion)
   Genes: KLMA_30722

3032. thiamin diphosphatase
   2 H2O + TDP -> 3 H+ + 2 phosphate + thiamine  (extracellular)
   Genes: KLMA_20829

3033. thiamin phosphatase
   H2O + TMP -> 2 H+ + phosphate + thiamine  (extracellular)
   Genes: KLMA_20829

3034. ATP maintenance
   ATP + H2O -> H+ + ADP + phosphate  (cytoplasm)

3035. 2,3''-cyclic-nucleotide 3''-phosphodiesterase
   H2O + Arr GT p -> H+ + Arr1p  (cytoplasm)

3036. 2,3''-cyclic-nucleotide 3''-phosphodiesterase
   H2O + Arr1p -> diphosphate + ADP-ribose  (cytoplasm)

3037. Ubiquitin of protein
   ATP + H2O + Ubiquitin -> H+ + AMP + diphosphate + Ubiquitin for Transfer  (cytoplasm)

3038. PDI reoxidation GSSG
   2 glutathione + PDI-ox -> glutathione disulfide + PDI  (endoplasmic reticulum)

3039. DAG lipase (1-16:0, 2-26:0), lipid particle
   1,2-diacyl-sn-glycerol + H2O -> 1-monoglyceride + H+ + cerotic acid  (lipid particle)

3040. phytoceramidase
   cerotic acid + phytosphingosine -> ceramide-2(C26)  (endoplasmic reticulum)

3041. r_0037_2_fwd_complex_formation
   KLMA 40391 folding -> r 0037 2 fwd complex  (cytoplasm)

3042. r_0037_2_rvs_complex_formation
   KLMA 40391 folding -> r 0037 2 rvs complex  (cytoplasm)

3043. r_0038_2_fwd_complex_formation
   KLMA 40391 folding -> r 0038 2 fwd complex  (cytoplasm)

3044. r_0038_2_rvs_complex_formation
   KLMA 40391 folding -> r 0038 2 rvs complex  (cytoplasm)

3045. r_0166_3_fwd_complex_formation
   KLMA 30019 folding -> r 0166 3 fwd complex  (cytoplasm)

3046. r_0166_3_rvs_complex_formation
   KLMA 30019 folding -> r 0166 3 rvs complex  (cytoplasm)

3047. r_0330_complex_formation
   KLMA 50235 folding -> r 0330 complex  (cytoplasm)

3048. r_0489_complex_formation
   KLMA 60077 folding -> r 0489 complex  (cytoplasm)

3049. r_0490_complex_formation
   KLMA 60077 folding -> r 0490 complex  (cytoplasm)

3050. r_0516_complex_formation
   KLMA 60002 folding -> r 0516 complex  (cytoplasm)

3051. r_0517_complex_formation
   KLMA 60002 folding -> r 0517 complex  (cytoplasm)

3052. r_0531_complex_formation
   KLMA 70086 folding -> r 0531 complex  (cytoplasm)

3053. r_0532_complex_formation
   KLMA 70086 folding -> r 0532 complex  (cytoplasm)

3054. r_0533_2_complex_formation
   KLMA 60037 folding -> r 0533 2 complex  (cytoplasm)

3055. r_0534_2_complex_formation
   KLMA 60037 folding -> r 0534 2 complex  (cytoplasm)

3056. r_0546_3_complex_formation
   KLMA 60037 folding -> r 0546 3 complex  (cytoplasm)

3057. r_0558_3_fwd_complex_formation
   KLMA 60037 folding -> r 0558 3 fwd complex  (cytoplasm)

3058. r_0558_3_rvs_complex_formation
   KLMA 60037 folding -> r 0558 3 rvs complex  (cytoplasm)

3059. r_0561_complex_formation
   KLMA 60077 folding -> r 0561 complex  (cytoplasm)

3060. r_0562_fwd_complex_formation
   KLMA 60077 folding -> r 0562 fwd complex  (cytoplasm)

3061. r_0562_rvs_complex_formation
   KLMA 60077 folding -> r 0562 rvs complex  (cytoplasm)

3062. r_0589_5_complex_formation
   KLMA 60037 folding -> r 0589 5 complex  (cytoplasm)

3063. r_0628_fwd_complex_formation
   KLMA 40491 folding -> r 0628 fwd complex  (cytoplasm)

3064. r_0628_rvs_complex_formation
   KLMA 40491 folding -> r 0628 rvs complex  (cytoplasm)

3065. r_0629_fwd_complex_formation
   KLMA 40491 folding -> r 0629 fwd complex  (cytoplasm)

3066. r_0629_rvs_complex_formation
   KLMA 40491 folding -> r 0629 rvs complex  (cytoplasm)

3067. r_0630_fwd_complex_formation
   KLMA 40491 folding -> r 0630 fwd complex  (cytoplasm)

3068. r_0630_rvs_complex_formation
   KLMA 40491 folding -> r 0630 rvs complex  (cytoplasm)

3069. r_0631_fwd_complex_formation
   KLMA 40491 folding -> r 0631 fwd complex  (cytoplasm)

3070. r_0631_rvs_complex_formation
   KLMA 40491 folding -> r 0631 rvs complex  (cytoplasm)

3071. r_0670_fwd_complex_formation
   KLMA 50412 folding -> r 0670 fwd complex  (cytoplasm)

3072. r_0670_rvs_complex_formation
   KLMA 50412 folding -> r 0670 rvs complex  (cytoplasm)

3073. r_0671_fwd_complex_formation
   KLMA 50412 folding -> r 0671 fwd complex  (cytoplasm)

3074. r_0671_rvs_complex_formation
   KLMA 50412 folding -> r 0671 rvs complex  (cytoplasm)

3075. r_0741_complex_formation
   KLMA 40528 folding -> r 0741 complex  (cytoplasm)

3076. r_0743_complex_formation
   KLMA 60327 folding -> r 0743 complex  (cytoplasm)

3077. r_0765_complex_formation
   KLMA 60327 folding -> r 0765 complex  (cytoplasm)

3078. r_0860_fwd_complex_formation
   KLMA 10787 folding -> r 0860 fwd complex  (cytoplasm)

3079. r_0860_rvs_complex_formation
   KLMA 10787 folding -> r 0860 rvs complex  (cytoplasm)

3080. r_0960_fwd_complex_formation
   KLMA 20811 folding -> r 0960 fwd complex  (cytoplasm)

3081. r_0960_rvs_complex_formation
   KLMA 20811 folding -> r 0960 rvs complex  (cytoplasm)

3082. r_0973_fwd_complex_formation
   KLMA 30545 folding -> r 0973 fwd complex  (cytoplasm)

3083. r_0973_rvs_complex_formation
   KLMA 30545 folding -> r 0973 rvs complex  (cytoplasm)

3084. r_1004_complex_formation
   KLMA 20779 folding -> r 1004 complex  (cytoplasm)

3085. r_1005_complex_formation
   KLMA 20779 folding -> r 1005 complex  (cytoplasm)

3086. r_1006_complex_formation
   KLMA 20779 folding -> r 1006 complex  (cytoplasm)

3087. r_1007_complex_formation
   KLMA 20779 folding -> r 1007 complex  (cytoplasm)

3088. r_1015_fwd_complex_formation
   KLMA 20779 folding -> r 1015 fwd complex  (cytoplasm)

3089. r_1015_rvs_complex_formation
   KLMA 20779 folding -> r 1015 rvs complex  (cytoplasm)

3090. r_1016_fwd_complex_formation
   KLMA 20779 folding -> r 1016 fwd complex  (cytoplasm)

3091. r_1016_rvs_complex_formation
   KLMA 20779 folding -> r 1016 rvs complex  (cytoplasm)

3092. r_1090_3_complex_formation
   KLMA 30019 folding -> r 1090 3 complex  (cytoplasm)

3093. r_1095_complex_formation
   KLMA 60002 folding -> r 1095 complex  (cytoplasm)

3094. r_1124_3_fwd_complex_formation
   KLMA 60037 folding -> r 1124 3 fwd complex  (cytoplasm)

3095. r_1124_3_rvs_complex_formation
   KLMA 60037 folding -> r 1124 3 rvs complex  (cytoplasm)

3096. r_1125_3_fwd_complex_formation
   KLMA 60037 folding -> r 1125 3 fwd complex  (cytoplasm)

3097. r_1125_3_rvs_complex_formation
   KLMA 60037 folding -> r 1125 3 rvs complex  (cytoplasm)

3098. r_1135_complex_formation
   KLMA 50235 folding -> r 1135 complex  (cytoplasm)

3099. r_1179_fwd_complex_formation
   KLMA 10787 folding -> r 1179 fwd complex  (cytoplasm)

3100. r_1179_rvs_complex_formation
   KLMA 10787 folding -> r 1179 rvs complex  (cytoplasm)

3101. KLMA 10005 GPI G6 M9 ERAD2B
   KLMA_10005_GPI_G6_M9_misf -> KLMA_10005_GPI_G6_M9_misf_G1  (endoplasmic reticulum)

3102. KLMA_10005_GPI_G6_M9_Survaliancecplx formation of misfoled protein_Yos9p_Hrd3p_Hrd1p_Usa1p_Der1p
   KLMA_10005_GPI_G6_M9_misf_G4 -> KLMA_10005_GPI_G6_M9_misf_G5  (endoplasmic reticulum)

3103. KLMA_10005_degradation_misfolding_c
   KLMA 10005 misfolding -> KLMA 10005 subunit  (cytoplasm)

3104. r_KLMA_10005_subunit_degradation
   692 ATP + 692 H2O + KLMA 10005 subunit -> 692 H+ + 692 ADP + 692 phosphate + 31 L-glycine + 65 L-serine + 20 L-glutamate + 8 L-glutamine + 13 L-aspartate + 44 L-alanine + 18 L-asparagine + 19 L-arginine + 32 L-threonine + 10 L-cysteine + 11 L-tryptophan + 19 L-methionine + 58 L-leucine + 49 L-valine + 41 L-isoleucine + 19 L-lysine + 17 L-proline + 9 L-histidine + 32 L-phenylalanine + 19 L-tyrosine  (cytoplasm)

3105. KLMA 10005 GPI G6 M9 cycle accumulation
   KLMA_10005_GPI_G6_M9_misf -> KLMA_10005_GPI_G6_M9_misf2  (endoplasmic reticulum)

3106. KLMA 10005 GPI G6 M8 GLNG Golgi N linked glycosylation I sec Och1p complex
   2 GDP-alpha-D-mannose[Golgi] + KLMA 10005 GPI G6 M8[Golgi] -> 2 GDP[Golgi] + KLMA 10005 GPI G6 M8 GNG G1[Golgi]  (Golgi)

3107. KLMA 10005 GPI G6 M8 GLNG Golgi N linked glycosylation II sec MPOLI complex
   2 GDP-alpha-D-mannose[Golgi] + KLMA 10005 GPI G6 M8 GNG G1[Golgi] -> 2 GDP[Golgi] + KLMA 10005 GPI G6 M8 GNG G2[Golgi]  (Golgi)

3108. KLMA 10005 GPI G6 M8 GLNG Golgi N linked glycosylation III sec MPoLII complex
   15.6 GDP-alpha-D-mannose[Golgi] + KLMA 10005 GPI G6 M8 GNG G2[Golgi] -> 15.6 GDP[Golgi] + KLMA 10005 GPI G6 M8 GNG G3[Golgi]  (Golgi)

3109. KLMA 10005 GPI G6 M8 GLNG Golgi N linked glycosylation II sec Mnn1p Mnn2p Mnn5p complex
   2 GDP-alpha-D-mannose[Golgi] + KLMA 10005 GPI G6 M8 GNG G3[Golgi] -> 2 GDP[Golgi] + KLMA 10005 GPI G6 M8 GNG G4[Golgi]  (Golgi)

3110. KLMA_10005_GPI_G6_M8_GNG_G4 Mature
   KLMA 10005 GPI G6 M8 GNG G4[Golgi] -> KLMA 10005 GPI G6 M8 GNG G4 mature[Golgi]  (Golgi)

3111. KLMA_10008_ERAD2B
   KLMA_10008_misf -> KLMA_10008_misf_G1  (endoplasmic reticulum)

3112. KLMA_10008_ER no real function3
   KLMA_10008_misf_G1 -> KLMA_10008_misf_G2  (endoplasmic reticulum)

3113. KLMA_10008_ER no real function4
   KLMA_10008_misf_G2 -> KLMA_10008_misf_G3  (endoplasmic reticulum)

3114. KLMA 10008 GPImisfoldII
   KLMA_10008_misf_G3 -> KLMA_10008_misf_G4  (endoplasmic reticulum)

3115. KLMA_10008_Survaliancecplx formation of misfoled protein_Yos9p_Hrd3p_Hrd1p_Usa1p_Der1p
   KLMA_10008_misf_G4 -> KLMA_10008_misf_G5  (endoplasmic reticulum)

3116. KLMA 10008 ERAD sec Dsk2p Rad23p Uba1p complex
   KLMA 10008 misf G6 -> KLMA 10008 misfolding  (cytoplasm)

3117. KLMA_10008_degradation_misfolding_c
   KLMA 10008 misfolding -> KLMA 10008 subunit  (cytoplasm)

3118. r_KLMA_10008_subunit_degradation
   798 ATP + 798 H2O + KLMA 10008 subunit -> 798 H+ + 798 ADP + 798 phosphate + 41 L-glycine + 43 L-serine + 23 L-glutamate + 20 L-glutamine + 20 L-aspartate + 49 L-alanine + 21 L-asparagine + 25 L-arginine + 36 L-threonine + 12 L-cysteine + 17 L-tryptophan + 24 L-methionine + 69 L-leucine + 47 L-valine + 48 L-isoleucine + 28 L-lysine + 18 L-proline + 8 L-histidine + 35 L-phenylalanine + 31 L-tyrosine  (cytoplasm)

3119. KLMA_10008_cycle_accumulation
   KLMA_10008_misf -> KLMA_10008_misf2  (endoplasmic reticulum)

3120. KLMA_10008 Mature
   KLMA_10008[Golgi] -> KLMA 10008 mature[Golgi]  (Golgi)

3121. KLMA 10009 M9 ERAD2B
   KLMA_10009_M9_misf -> KLMA_10009_M9_misf_G1  (endoplasmic reticulum)

3122. KLMA 10009 M9 GPImisfoldII
   KLMA_10009_M9_misf_G3 -> KLMA_10009_M9_misf_G4  (endoplasmic reticulum)

3123. KLMA_10009_M9_Survaliancecplx formation of misfoled protein_Yos9p_Hrd3p_Hrd1p_Usa1p_Der1p
   KLMA_10009_M9_misf_G4 -> KLMA_10009_M9_misf_G5  (endoplasmic reticulum)

3124. KLMA_10009_degradation_misfolding_c
   KLMA 10009 misfolding -> KLMA 10009 subunit  (cytoplasm)

3125. r_KLMA_10009_subunit_degradation
   635 ATP + 635 H2O + KLMA 10009 subunit -> 635 H+ + 635 ADP + 635 phosphate + 47 L-glycine + 47 L-serine + 8 L-glutamate + 15 L-glutamine + 8 L-aspartate + 49 L-alanine + 11 L-asparagine + 13 L-arginine + 24 L-threonine + 8 L-cysteine + 15 L-tryptophan + 17 L-methionine + 52 L-leucine + 40 L-valine + 37 L-isoleucine + 14 L-lysine + 22 L-proline + 9 L-histidine + 37 L-phenylalanine + 17 L-tyrosine  (cytoplasm)

3126. KLMA 10009 M9 cycle accumulation
   KLMA_10009_M9_misf -> KLMA_10009_M9_misf2  (endoplasmic reticulum)

3127. KLMA 10009 M8 GLNG Golgi N linked glycosylation I sec Och1p complex
   GDP-alpha-D-mannose[Golgi] + KLMA 10009 M8[Golgi] -> GDP[Golgi] + KLMA 10009 M8 GNG G1[Golgi]  (Golgi)

3128. KLMA 10009 M8 GLNG Golgi N linked glycosylation II sec MPOLI complex
   GDP-alpha-D-mannose[Golgi] + KLMA 10009 M8 GNG G1[Golgi] -> GDP[Golgi] + KLMA 10009 M8 GNG G2[Golgi]  (Golgi)

3129. KLMA 10009 M8 GLNG Golgi N linked glycosylation III sec MPoLII complex
   7.8 GDP-alpha-D-mannose[Golgi] + KLMA 10009 M8 GNG G2[Golgi] -> 7.8 GDP[Golgi] + KLMA 10009 M8 GNG G3[Golgi]  (Golgi)

3130. KLMA 10009 M8 GLNG Golgi N linked glycosylation II sec Mnn1p Mnn2p Mnn5p complex
   GDP-alpha-D-mannose[Golgi] + KLMA 10009 M8 GNG G3[Golgi] -> GDP[Golgi] + KLMA 10009 M8 GNG G4[Golgi]  (Golgi)

3131. KLMA_10009_M8_GNG_G4 Mature
   KLMA 10009 M8 GNG G4[Golgi] -> KLMA 10009 M8 GNG G4 mature[Golgi]  (Golgi)

3132. KLMA_10010_ERAD2B
   KLMA_10010_misf -> KLMA_10010_misf_G1  (endoplasmic reticulum)

3133. KLMA_10010_ER no real function3
   KLMA_10010_misf_G1 -> KLMA_10010_misf_G2  (endoplasmic reticulum)

3134. KLMA_10010_ER no real function4
   KLMA_10010_misf_G2 -> KLMA_10010_misf_G3  (endoplasmic reticulum)

3135. KLMA 10010 GPImisfoldII
   KLMA_10010_misf_G3 -> KLMA_10010_misf_G4  (endoplasmic reticulum)

3136. KLMA_10010_Survaliancecplx formation of misfoled protein_Yos9p_Hrd3p_Hrd1p_Usa1p_Der1p
   KLMA_10010_misf_G4 -> KLMA_10010_misf_G5  (endoplasmic reticulum)

3137. KLMA 10010 ERAD sec Dsk2p Rad23p Uba1p complex
   KLMA 10010 misf G6 -> KLMA 10010 misfolding  (cytoplasm)

3138. KLMA_10010_degradation_misfolding_c
   KLMA 10010 misfolding -> KLMA 10010 subunit  (cytoplasm)

3139. r_KLMA_10010_subunit_degradation
   804 ATP + 804 H2O + KLMA 10010 subunit -> 804 H+ + 804 ADP + 804 phosphate + 40 L-glycine + 47 L-serine + 22 L-glutamate + 22 L-glutamine + 22 L-aspartate + 44 L-alanine + 21 L-asparagine + 19 L-arginine + 37 L-threonine + 11 L-cysteine + 18 L-tryptophan + 28 L-methionine + 57 L-leucine + 54 L-valine + 50 L-isoleucine + 35 L-lysine + 21 L-proline + 6 L-histidine + 34 L-phenylalanine + 32 L-tyrosine  (cytoplasm)

3140. KLMA_10010_cycle_accumulation
   KLMA_10010_misf -> KLMA_10010_misf2  (endoplasmic reticulum)

3141. KLMA_10010 Mature
   KLMA_10010[Golgi] -> KLMA 10010 mature[Golgi]  (Golgi)

3142. KLMA_10024_ERAD2B
   KLMA_10024_misf -> KLMA_10024_misf_G1  (endoplasmic reticulum)

3143. KLMA_10024_ER no real function3
   KLMA_10024_misf_G1 -> KLMA_10024_misf_G2  (endoplasmic reticulum)

3144. KLMA_10024_ER no real function4
   KLMA_10024_misf_G2 -> KLMA_10024_misf_G3  (endoplasmic reticulum)

3145. KLMA 10024 GPImisfoldII
   KLMA_10024_misf_G3 -> KLMA_10024_misf_G4  (endoplasmic reticulum)

3146. KLMA_10024_Survaliancecplx formation of misfoled protein_Yos9p_Hrd3p_Hrd1p_Usa1p_Der1p
   KLMA_10024_misf_G4 -> KLMA_10024_misf_G5  (endoplasmic reticulum)

3147. KLMA 10024 ERAD sec Dsk2p Rad23p Uba1p complex
   KLMA 10024 misf G6 -> KLMA 10024 misfolding  (cytoplasm)

3148. KLMA_10024_degradation_misfolding_c
   KLMA 10024 misfolding -> KLMA 10024 subunit  (cytoplasm)

3149. r_KLMA_10024_subunit_degradation
   79 ATP + 79 H2O + KLMA 10024 subunit -> 79 H+ + 79 ADP + 79 phosphate + 10 L-glycine + 2 L-serine + L-glutamate + L-aspartate + 8 L-alanine + 3 L-asparagine + 5 L-arginine + 3 L-threonine + L-tryptophan + L-methionine + 5 L-leucine + 8 L-valine + 4 L-isoleucine + 3 L-lysine + L-proline + 5 L-phenylalanine + L-tyrosine  (cytoplasm)

3150. KLMA_10024_cycle_accumulation
   KLMA_10024_misf -> KLMA_10024_misf2  (endoplasmic reticulum)

3151. KLMA_10024 Mature
   KLMA_10024[Golgi] -> KLMA 10024 mature[Golgi]  (Golgi)

3152. KLMA 10032 GPI G6 M9 ERAD2B
   KLMA_10032_GPI_G6_M9_misf -> KLMA_10032_GPI_G6_M9_misf_G1  (endoplasmic reticulum)

3153. KLMA 10032 GPI G6 M9 sec Cue1p Ubc6p Ubc7p Hrd1p Hrd3p Der1p complex
   KLMA_10032_GPI_G6_M9_misf_G4 -> KLMA_10032_GPI_G6_M9_misf_G5  (endoplasmic reticulum)

3154. KLMA 10032 GPI G6 M9 ERADM2 sec Cue1p Ubc6p Ubc7p Doa10p complex
   KLMA_10032_GPI_G6_M9_misf_G4 -> KLMA_10032_GPI_G6_M9_misf_G5  (endoplasmic reticulum)

3155. KLMA_10032_degradation_misfolding_c
   KLMA 10032 misfolding -> KLMA 10032 subunit  (cytoplasm)

3156. r_KLMA_10032_subunit_degradation
   523 ATP + 523 H2O + KLMA 10032 subunit -> 523 H+ + 523 ADP + 523 phosphate + 22 L-glycine + 38 L-serine + 21 L-glutamate + 15 L-glutamine + 30 L-aspartate + 12 L-alanine + 29 L-asparagine + 14 L-arginine + 19 L-threonine + 4 L-cysteine + L-tryptophan + 2 L-methionine + 45 L-leucine + 28 L-valine + 22 L-isoleucine + 23 L-lysine + 19 L-proline + 14 L-histidine + 30 L-phenylalanine + 16 L-tyrosine  (cytoplasm)

3157. KLMA 10032 GPI G6 M9 cycle accumulation
   KLMA_10032_GPI_G6_M9_misf -> KLMA_10032_GPI_G6_M9_misf2  (endoplasmic reticulum)

3158. KLMA 10032 GPI G6 M8 GLNG Golgi N linked glycosylation I sec Och1p complex
   6 GDP-alpha-D-mannose[Golgi] + KLMA 10032 GPI G6 M8[Golgi] -> 6 GDP[Golgi] + KLMA 10032 GPI G6 M8 GNG G1[Golgi]  (Golgi)

3159. KLMA 10032 GPI G6 M8 GLNG Golgi N linked glycosylation II sec MPOLI complex
   6 GDP-alpha-D-mannose[Golgi] + KLMA 10032 GPI G6 M8 GNG G1[Golgi] -> 6 GDP[Golgi] + KLMA 10032 GPI G6 M8 GNG G2[Golgi]  (Golgi)

3160. KLMA 10032 GPI G6 M8 GLNG Golgi N linked glycosylation III sec MPoLII complex
   46.8 GDP-alpha-D-mannose[Golgi] + KLMA 10032 GPI G6 M8 GNG G2[Golgi] -> 46.8 GDP[Golgi] + KLMA 10032 GPI G6 M8 GNG G3[Golgi]  (Golgi)

3161. KLMA 10032 GPI G6 M8 GLNG Golgi N linked glycosylation II sec Mnn1p Mnn2p Mnn5p complex
   6 GDP-alpha-D-mannose[Golgi] + KLMA 10032 GPI G6 M8 GNG G3[Golgi] -> 6 GDP[Golgi] + KLMA 10032 GPI G6 M8 GNG G4[Golgi]  (Golgi)

3162. KLMA_10032_GPI_G6_M8_GNG_G4 Mature
   KLMA 10032 GPI G6 M8 GNG G4[Golgi] -> KLMA 10032 GPI G6 M8 GNG G4 mature[Golgi]  (Golgi)

3163. KLMA 10053 M9 ERAD2B
   KLMA_10053_M9_misf -> KLMA_10053_M9_misf_G1  (endoplasmic reticulum)

3164. KLMA 10053 M9 GPImisfoldII
   KLMA_10053_M9_misf_G3 -> KLMA_10053_M9_misf_G4  (endoplasmic reticulum)

3165. KLMA_10053_M9_Survaliancecplx formation of misfoled protein_Yos9p_Hrd3p_Hrd1p_Usa1p_Der1p
   KLMA_10053_M9_misf_G4 -> KLMA_10053_M9_misf_G5  (endoplasmic reticulum)

3166. KLMA_10053_degradation_misfolding_c
   KLMA 10053 misfolding -> KLMA 10053 subunit  (cytoplasm)

3167. r_KLMA_10053_subunit_degradation
   617 ATP + 617 H2O + KLMA 10053 subunit -> 617 H+ + 617 ADP + 617 phosphate + 31 L-glycine + 45 L-serine + 19 L-glutamate + 10 L-glutamine + 15 L-aspartate + 28 L-alanine + 14 L-asparagine + 14 L-arginine + 28 L-threonine + 7 L-cysteine + 12 L-tryptophan + 11 L-methionine + 68 L-leucine + 41 L-valine + 38 L-isoleucine + 23 L-lysine + 13 L-proline + 6 L-histidine + 33 L-phenylalanine + 20 L-tyrosine  (cytoplasm)

3168. KLMA 10053 M9 cycle accumulation
   KLMA_10053_M9_misf -> KLMA_10053_M9_misf2  (endoplasmic reticulum)

3169. KLMA 10053 M8 GLNG Golgi N linked glycosylation I sec Och1p complex
   3 GDP-alpha-D-mannose[Golgi] + KLMA 10053 M8[Golgi] -> 3 GDP[Golgi] + KLMA 10053 M8 GNG G1[Golgi]  (Golgi)

3170. KLMA 10053 M8 GLNG Golgi N linked glycosylation II sec MPOLI complex
   3 GDP-alpha-D-mannose[Golgi] + KLMA 10053 M8 GNG G1[Golgi] -> 3 GDP[Golgi] + KLMA 10053 M8 GNG G2[Golgi]  (Golgi)

3171. KLMA 10053 M8 GLNG Golgi N linked glycosylation III sec MPoLII complex
   23.4 GDP-alpha-D-mannose[Golgi] + KLMA 10053 M8 GNG G2[Golgi] -> 23.4 GDP[Golgi] + KLMA 10053 M8 GNG G3[Golgi]  (Golgi)

3172. KLMA 10053 M8 GLNG Golgi N linked glycosylation II sec Mnn1p Mnn2p Mnn5p complex
   3 GDP-alpha-D-mannose[Golgi] + KLMA 10053 M8 GNG G3[Golgi] -> 3 GDP[Golgi] + KLMA 10053 M8 GNG G4[Golgi]  (Golgi)

3173. KLMA_10053_M8_GNG_G4 Mature
   KLMA 10053 M8 GNG G4[Golgi] -> KLMA 10053 M8 GNG G4 mature[Golgi]  (Golgi)

3174. KLMA_10071_ERAD2B
   KLMA_10071_misf -> KLMA_10071_misf_G1  (endoplasmic reticulum)

3175. KLMA_10071_ER no real function3
   KLMA_10071_misf_G1 -> KLMA_10071_misf_G2  (endoplasmic reticulum)

3176. KLMA_10071_ER no real function4
   KLMA_10071_misf_G2 -> KLMA_10071_misf_G3  (endoplasmic reticulum)

3177. KLMA 10071 GPImisfoldII
   KLMA_10071_misf_G3 -> KLMA_10071_misf_G4  (endoplasmic reticulum)

3178. KLMA_10071_Survaliancecplx formation of misfoled protein_Yos9p_Hrd3p_Hrd1p_Usa1p_Der1p
   KLMA_10071_misf_G4 -> KLMA_10071_misf_G5  (endoplasmic reticulum)

3179. KLMA 10071 ERAD sec Dsk2p Rad23p Uba1p complex
   KLMA 10071 misf G6 -> KLMA 10071 misfolding  (cytoplasm)

3180. KLMA_10071_degradation_misfolding_c
   KLMA 10071 misfolding -> KLMA 10071 subunit  (cytoplasm)

3181. r_KLMA_10071_subunit_degradation
   803 ATP + 803 H2O + KLMA 10071 subunit -> 803 H+ + 803 ADP + 803 phosphate + 50 L-glycine + 55 L-serine + 23 L-glutamate + 16 L-glutamine + 24 L-aspartate + 56 L-alanine + 32 L-asparagine + 18 L-arginine + 22 L-threonine + 14 L-cysteine + 12 L-tryptophan + 15 L-methionine + 60 L-leucine + 39 L-valine + 53 L-isoleucine + 29 L-lysine + 20 L-proline + 11 L-histidine + 41 L-phenylalanine + 29 L-tyrosine  (cytoplasm)

3182. KLMA_10071_cycle_accumulation
   KLMA_10071_misf -> KLMA_10071_misf2  (endoplasmic reticulum)

3183. KLMA_10071 Mature
   KLMA_10071[Golgi] -> KLMA 10071 mature[Golgi]  (Golgi)

3184. KLMA 10078 OG M1 M9 ERAD2B
   KLMA_10078_OG_M1_M9_misf -> KLMA_10078_OG_M1_M9_misf_G1  (endoplasmic reticulum)

3185. KLMA 10078 OG M1 M9 GPImisfoldII
   KLMA_10078_OG_M1_M9_misf_G3 -> KLMA_10078_OG_M1_M9_misf_G4  (endoplasmic reticulum)

3186. KLMA_10078_OG_M1_M9_Survaliancecplx formation of misfoled protein_Yos9p_Hrd3p_Hrd1p_Usa1p_Der1p
   KLMA_10078_OG_M1_M9_misf_G4 -> KLMA_10078_OG_M1_M9_misf_G5  (endoplasmic reticulum)

3187. KLMA_10078_degradation_misfolding_c
   KLMA 10078 misfolding -> KLMA 10078 subunit  (cytoplasm)

3188. r_KLMA_10078_subunit_degradation
   332 ATP + 332 H2O + KLMA 10078 subunit -> 332 H+ + 332 ADP + 332 phosphate + 8 L-glycine + 29 L-serine + 8 L-glutamate + 5 L-glutamine + 11 L-aspartate + 15 L-alanine + 6 L-asparagine + 12 L-arginine + 20 L-threonine + 11 L-cysteine + 8 L-tryptophan + 10 L-methionine + 26 L-leucine + 27 L-valine + 13 L-isoleucine + 8 L-lysine + 14 L-proline + 10 L-histidine + 10 L-phenylalanine + 6 L-tyrosine  (cytoplasm)

3189. KLMA 10078 OG M1 M9 cycle accumulation
   KLMA_10078_OG_M1_M9_misf -> KLMA_10078_OG_M1_M9_misf2  (endoplasmic reticulum)

3190. KLMA 10078 OG M1 M8 GLNG Golgi N linked glycosylation I sec Och1p complex
   2 GDP-alpha-D-mannose[Golgi] + KLMA 10078 OG M1 M8[Golgi] -> 2 GDP[Golgi] + KLMA 10078 OG M1 M8 GNG G1[Golgi]  (Golgi)

3191. KLMA 10078 OG M1 M8 GLNG Golgi N linked glycosylation II sec MPOLI complex
   2 GDP-alpha-D-mannose[Golgi] + KLMA 10078 OG M1 M8 GNG G1[Golgi] -> 2 GDP[Golgi] + KLMA 10078 OG M1 M8 GNG G2[Golgi]  (Golgi)

3192. KLMA 10078 OG M1 M8 GLNG Golgi N linked glycosylation III sec MPoLII complex
   15.6 GDP-alpha-D-mannose[Golgi] + KLMA 10078 OG M1 M8 GNG G2[Golgi] -> 15.6 GDP[Golgi] + KLMA 10078 OG M1 M8 GNG G3[Golgi]  (Golgi)

3193. KLMA 10078 OG M1 M8 GLNG Golgi N linked glycosylation II sec Mnn1p Mnn2p Mnn5p complex
   2 GDP-alpha-D-mannose[Golgi] + KLMA 10078 OG M1 M8 GNG G3[Golgi] -> 2 GDP[Golgi] + KLMA 10078 OG M1 M8 GNG G4[Golgi]  (Golgi)

3194. KLMA 10078 OG M1 M8 GNG G4 GLOG Golgi O linked manosylation I sec Kre2p ktr1p ktr3p complex
   6 GDP-alpha-D-mannose[Golgi] + KLMA 10078 OG M1 M8 GNG G4[Golgi] -> 6 GDP[Golgi] + KLMA 10078 OG M1 M8 GNG G4 GOG G1[Golgi]  (Golgi)

3195. KLMA 10078 OG M1 M8 GNG G4 GLOG Golgi O linked manosylation II sec Mnn1p complex
   4 GDP-alpha-D-mannose[Golgi] + KLMA 10078 OG M1 M8 GNG G4 GOG G1[Golgi] -> 4 GDP[Golgi] + KLMA 10078 OG M1 M8 GNG G4 GOG G2[Golgi]  (Golgi)

3196. KLMA_10078_OG_M1_M8_GNG_G4_GOG_G2 Mature
   KLMA 10078 OG M1 M8 GNG G4 GOG G2[Golgi] -> KLMA 10078 OG M1 M8 GNG G4 GOG G2 mature[Golgi]  (Golgi)

3197. KLMA_10089_ERAD2B
   KLMA_10089_misf -> KLMA_10089_misf_G1  (endoplasmic reticulum)

3198. KLMA_10089_ER no real function3
   KLMA_10089_misf_G1 -> KLMA_10089_misf_G2  (endoplasmic reticulum)

3199. KLMA_10089_ER no real function4
   KLMA_10089_misf_G2 -> KLMA_10089_misf_G3  (endoplasmic reticulum)

3200. KLMA 10089 GPImisfoldII
   KLMA_10089_misf_G3 -> KLMA_10089_misf_G4  (endoplasmic reticulum)

3201. KLMA_10089_Survaliancecplx formation of misfoled protein_Yos9p_Hrd3p_Hrd1p_Usa1p_Der1p
   KLMA_10089_misf_G4 -> KLMA_10089_misf_G5  (endoplasmic reticulum)

3202. KLMA 10089 ERAD sec Dsk2p Rad23p Uba1p complex
   KLMA 10089 misf G6 -> KLMA 10089 misfolding  (cytoplasm)

3203. KLMA_10089_degradation_misfolding_c
   KLMA 10089 misfolding -> KLMA 10089 subunit  (cytoplasm)

3204. r_KLMA_10089_subunit_degradation
   897 ATP + 897 H2O + KLMA 10089 subunit -> 897 H+ + 897 ADP + 897 phosphate + 55 L-glycine + 60 L-serine + 38 L-glutamate + 32 L-glutamine + 28 L-aspartate + 45 L-alanine + 23 L-asparagine + 37 L-arginine + 46 L-threonine + 5 L-cysteine + 4 L-tryptophan + 17 L-methionine + 84 L-leucine + 48 L-valine + 42 L-isoleucine + 46 L-lysine + 27 L-proline + 10 L-histidine + 29 L-phenylalanine + 15 L-tyrosine  (cytoplasm)

3205. KLMA_10089_cycle_accumulation
   KLMA_10089_misf -> KLMA_10089_misf2  (endoplasmic reticulum)

3206. KLMA_10089 Mature
   KLMA_10089[Golgi] -> KLMA 10089 mature[Golgi]  (Golgi)

3207. KLMA_10102 folding into vm
   KLMA_10102_peptide -> KLMA_10102_folding  (vacuolar membrane)

3208. KLMA_10102 Misfolding
   KLMA_10102_folding -> KLMA_10102_misfolding  (vacuolar membrane)

3209. KLMA_10102 Misfolding
   KLMA_10102_misfolding -> KLMA_10102_subunit  (vacuolar membrane)

3210. KLMA_10106_ERAD2B
   KLMA_10106_misf -> KLMA_10106_misf_G1  (endoplasmic reticulum)

3211. KLMA_10106_ER no real function3
   KLMA_10106_misf_G1 -> KLMA_10106_misf_G2  (endoplasmic reticulum)

3212. KLMA_10106_ER no real function4
   KLMA_10106_misf_G2 -> KLMA_10106_misf_G3  (endoplasmic reticulum)

3213. KLMA 10106 GPImisfoldII
   KLMA_10106_misf_G3 -> KLMA_10106_misf_G4  (endoplasmic reticulum)

3214. KLMA_10106_Survaliancecplx formation of misfoled protein_Yos9p_Hrd3p_Hrd1p_Usa1p_Der1p
   KLMA_10106_misf_G4 -> KLMA_10106_misf_G5  (endoplasmic reticulum)

3215. KLMA 10106 ERAD sec Dsk2p Rad23p Uba1p complex
   KLMA 10106 misf G6 -> KLMA 10106 misfolding  (cytoplasm)

3216. KLMA_10106_degradation_misfolding_c
   KLMA 10106 misfolding -> KLMA 10106 subunit  (cytoplasm)

3217. r_KLMA_10106_subunit_degradation
   754 ATP + 754 H2O + KLMA 10106 subunit -> 754 H+ + 754 ADP + 754 phosphate + 44 L-glycine + 49 L-serine + 19 L-glutamate + 14 L-glutamine + 21 L-aspartate + 55 L-alanine + 26 L-asparagine + 18 L-arginine + 29 L-threonine + 4 L-cysteine + 17 L-tryptophan + 14 L-methionine + 48 L-leucine + 38 L-valine + 61 L-isoleucine + 24 L-lysine + 23 L-proline + 7 L-histidine + 50 L-phenylalanine + 20 L-tyrosine  (cytoplasm)

3218. KLMA_10106_cycle_accumulation
   KLMA_10106_misf -> KLMA_10106_misf2  (endoplasmic reticulum)

3219. KLMA_10106 Mature
   KLMA_10106[Golgi] -> KLMA 10106 mature[Golgi]  (Golgi)

3220. KLMA_10107_ERAD2B
   KLMA_10107_misf -> KLMA_10107_misf_G1  (endoplasmic reticulum)

3221. KLMA_10107_ER no real function3
   KLMA_10107_misf_G1 -> KLMA_10107_misf_G2  (endoplasmic reticulum)

3222. KLMA_10107_ER no real function4
   KLMA_10107_misf_G2 -> KLMA_10107_misf_G3  (endoplasmic reticulum)

3223. KLMA 10107 GPImisfoldII
   KLMA_10107_misf_G3 -> KLMA_10107_misf_G4  (endoplasmic reticulum)

3224. KLMA_10107_Survaliancecplx formation of misfoled protein_Yos9p_Hrd3p_Hrd1p_Usa1p_Der1p
   KLMA_10107_misf_G4 -> KLMA_10107_misf_G5  (endoplasmic reticulum)

3225. KLMA 10107 ERAD sec Dsk2p Rad23p Uba1p complex
   KLMA 10107 misf G6 -> KLMA 10107 misfolding  (cytoplasm)

3226. KLMA_10107_degradation_misfolding_c
   KLMA 10107 misfolding -> KLMA 10107 subunit  (cytoplasm)

3227. r_KLMA_10107_subunit_degradation
   750 ATP + 750 H2O + KLMA 10107 subunit -> 750 H+ + 750 ADP + 750 phosphate + 46 L-glycine + 48 L-serine + 19 L-glutamate + 14 L-glutamine + 22 L-aspartate + 48 L-alanine + 20 L-asparagine + 19 L-arginine + 36 L-threonine + 6 L-cysteine + 15 L-tryptophan + 10 L-methionine + 54 L-leucine + 43 L-valine + 54 L-isoleucine + 26 L-lysine + 25 L-proline + 4 L-histidine + 44 L-phenylalanine + 25 L-tyrosine  (cytoplasm)

3228. KLMA_10107_cycle_accumulation
   KLMA_10107_misf -> KLMA_10107_misf2  (endoplasmic reticulum)

3229. KLMA_10107 Mature
   KLMA_10107[Golgi] -> KLMA 10107 mature[Golgi]  (Golgi)

3230. KLMA_10125 folding into mm
   KLMA_10125_peptide -> KLMA_10125_folding  (mitochondrial membrane)

3231. KLMA_10125 Misfolding
   KLMA_10125_folding -> KLMA_10125_misfolding  (mitochondrial membrane)

3232. KLMA_10125 Misfolding
   KLMA_10125_misfolding -> KLMA_10125_subunit  (mitochondrial membrane)

3233. KLMA_10153 folding into m
   KLMA 10153 peptide -> KLMA 10153 folding  (mitochondrion)

3234. KLMA_10153 Misfolding
   KLMA 10153 folding -> KLMA 10153 misfolding  (mitochondrion)

3235. KLMA_10153 Misfolding
   KLMA 10153 misfolding -> KLMA 10153 subunit  (mitochondrion)

3236. KLMA_10155_ERAD2B
   KLMA_10155_misf -> KLMA_10155_misf_G1  (endoplasmic reticulum)

3237. KLMA_10155_ER no real function3
   KLMA_10155_misf_G1 -> KLMA_10155_misf_G2  (endoplasmic reticulum)

3238. KLMA_10155_ER no real function4
   KLMA_10155_misf_G2 -> KLMA_10155_misf_G3  (endoplasmic reticulum)

3239. KLMA 10155 GPImisfoldII
   KLMA_10155_misf_G3 -> KLMA_10155_misf_G4  (endoplasmic reticulum)

3240. KLMA_10155_Survaliancecplx formation of misfoled protein_Yos9p_Hrd3p_Hrd1p_Usa1p_Der1p
   KLMA_10155_misf_G4 -> KLMA_10155_misf_G5  (endoplasmic reticulum)

3241. KLMA 10155 ERAD sec Dsk2p Rad23p Uba1p complex
   KLMA 10155 misf G6 -> KLMA 10155 misfolding  (cytoplasm)

3242. KLMA_10155_degradation_misfolding_c
   KLMA 10155 misfolding -> KLMA 10155 subunit  (cytoplasm)

3243. r_KLMA_10155_subunit_degradation
   1193 ATP + 1193 H2O + KLMA 10155 subunit -> 1193 H+ + 1193 ADP + 1193 phosphate + 63 L-glycine + 79 L-serine + 53 L-glutamate + 25 L-glutamine + 43 L-aspartate + 66 L-alanine + 41 L-asparagine + 25 L-arginine + 56 L-threonine + 7 L-cysteine + 12 L-tryptophan + 21 L-methionine + 104 L-leucine + 72 L-valine + 72 L-isoleucine + 60 L-lysine + 24 L-proline + 14 L-histidine + 50 L-phenylalanine + 32 L-tyrosine  (cytoplasm)

3244. KLMA_10155_cycle_accumulation
   KLMA_10155_misf -> KLMA_10155_misf2  (endoplasmic reticulum)

3245. KLMA_10155 Mature
   KLMA_10155[Golgi] -> KLMA 10155 mature[Golgi]  (Golgi)

3246. KLMA_10159_ERAD2B
   KLMA_10159_misf -> KLMA_10159_misf_G1  (endoplasmic reticulum)

3247. KLMA_10159_ER no real function3
   KLMA_10159_misf_G1 -> KLMA_10159_misf_G2  (endoplasmic reticulum)

3248. KLMA_10159_ER no real function4
   KLMA_10159_misf_G2 -> KLMA_10159_misf_G3  (endoplasmic reticulum)

3249. KLMA 10159 GPImisfoldII
   KLMA_10159_misf_G3 -> KLMA_10159_misf_G4  (endoplasmic reticulum)

3250. KLMA_10159_Survaliancecplx formation of misfoled protein_Yos9p_Hrd3p_Hrd1p_Usa1p_Der1p
   KLMA_10159_misf_G4 -> KLMA_10159_misf_G5  (endoplasmic reticulum)

3251. KLMA 10159 ERAD sec Dsk2p Rad23p Uba1p complex
   KLMA 10159 misf G6 -> KLMA 10159 misfolding  (cytoplasm)

3252. KLMA_10159_degradation_misfolding_c
   KLMA 10159 misfolding -> KLMA 10159 subunit  (cytoplasm)

3253. r_KLMA_10159_subunit_degradation
   458 ATP + 458 H2O + KLMA 10159 subunit -> 458 H+ + 458 ADP + 458 phosphate + 20 L-glycine + 17 L-serine + 11 L-glutamate + 11 L-glutamine + 8 L-aspartate + 24 L-alanine + 13 L-asparagine + 12 L-arginine + 28 L-threonine + 5 L-cysteine + 8 L-tryptophan + 9 L-methionine + 36 L-leucine + 34 L-valine + 24 L-isoleucine + 22 L-lysine + 16 L-proline + 9 L-histidine + 25 L-phenylalanine + 22 L-tyrosine  (cytoplasm)

3254. KLMA_10159_cycle_accumulation
   KLMA_10159_misf -> KLMA_10159_misf2  (endoplasmic reticulum)

3255. KLMA_10159 Mature
   KLMA_10159[Golgi] -> KLMA 10159 mature[Golgi]  (Golgi)

3256. KLMA_10163 folding into mm
   KLMA_10163_peptide -> KLMA_10163_folding  (mitochondrial membrane)

3257. KLMA_10163 Misfolding
   KLMA_10163_folding -> KLMA_10163_misfolding  (mitochondrial membrane)

3258. KLMA_10163 Misfolding
   KLMA_10163_misfolding -> KLMA_10163_subunit  (mitochondrial membrane)

3259. KLMA 10169 M9 ERAD2B
   KLMA_10169_M9_misf -> KLMA_10169_M9_misf_G1  (endoplasmic reticulum)

3260. KLMA 10169 M9 GPImisfoldII
   KLMA_10169_M9_misf_G3 -> KLMA_10169_M9_misf_G4  (endoplasmic reticulum)

3261. KLMA_10169_M9_Survaliancecplx formation of misfoled protein_Yos9p_Hrd3p_Hrd1p_Usa1p_Der1p
   KLMA_10169_M9_misf_G4 -> KLMA_10169_M9_misf_G5  (endoplasmic reticulum)

3262. KLMA_10169_degradation_misfolding_c
   KLMA 10169 misfolding -> KLMA 10169 subunit  (cytoplasm)

3263. r_KLMA_10169_subunit_degradation
   370 ATP + 370 H2O + KLMA 10169 subunit -> 370 H+ + 370 ADP + 370 phosphate + 15 L-glycine + 29 L-serine + 10 L-glutamate + 11 L-glutamine + 12 L-aspartate + 13 L-alanine + 15 L-asparagine + 9 L-arginine + 10 L-threonine + 4 L-cysteine + 5 L-tryptophan + 7 L-methionine + 37 L-leucine + 20 L-valine + 28 L-isoleucine + 8 L-lysine + 12 L-proline + 7 L-histidine + 21 L-phenylalanine + 13 L-tyrosine  (cytoplasm)

3264. KLMA 10169 M9 cycle accumulation
   KLMA_10169_M9_misf -> KLMA_10169_M9_misf2  (endoplasmic reticulum)

3265. KLMA 10169 M8 GLNG Golgi N linked glycosylation I sec Och1p complex
   GDP-alpha-D-mannose[Golgi] + KLMA 10169 M8[Golgi] -> GDP[Golgi] + KLMA 10169 M8 GNG G1[Golgi]  (Golgi)

3266. KLMA 10169 M8 GLNG Golgi N linked glycosylation II sec MPOLI complex
   GDP-alpha-D-mannose[Golgi] + KLMA 10169 M8 GNG G1[Golgi] -> GDP[Golgi] + KLMA 10169 M8 GNG G2[Golgi]  (Golgi)

3267. KLMA 10169 M8 GLNG Golgi N linked glycosylation III sec MPoLII complex
   7.8 GDP-alpha-D-mannose[Golgi] + KLMA 10169 M8 GNG G2[Golgi] -> 7.8 GDP[Golgi] + KLMA 10169 M8 GNG G3[Golgi]  (Golgi)

3268. KLMA 10169 M8 GLNG Golgi N linked glycosylation II sec Mnn1p Mnn2p Mnn5p complex
   GDP-alpha-D-mannose[Golgi] + KLMA 10169 M8 GNG G3[Golgi] -> GDP[Golgi] + KLMA 10169 M8 GNG G4[Golgi]  (Golgi)

3269. KLMA_10169_M8_GNG_G4 Mature
   KLMA 10169 M8 GNG G4[Golgi] -> KLMA 10169 M8 GNG G4 mature[Golgi]  (Golgi)

3270. KLMA_10196_ERAD2B
   KLMA_10196_misf -> KLMA_10196_misf_G1  (endoplasmic reticulum)

3271. KLMA_10196_ER no real function3
   KLMA_10196_misf_G1 -> KLMA_10196_misf_G2  (endoplasmic reticulum)

3272. KLMA_10196_ER no real function4
   KLMA_10196_misf_G2 -> KLMA_10196_misf_G3  (endoplasmic reticulum)

3273. KLMA 10196 GPImisfoldII
   KLMA_10196_misf_G3 -> KLMA_10196_misf_G4  (endoplasmic reticulum)

3274. KLMA_10196_Survaliancecplx formation of misfoled protein_Yos9p_Hrd3p_Hrd1p_Usa1p_Der1p
   KLMA_10196_misf_G4 -> KLMA_10196_misf_G5  (endoplasmic reticulum)

3275. KLMA 10196 ERAD sec Dsk2p Rad23p Uba1p complex
   KLMA 10196 misf G6 -> KLMA 10196 misfolding  (cytoplasm)

3276. KLMA_10196_degradation_misfolding_c
   KLMA 10196 misfolding -> KLMA 10196 subunit  (cytoplasm)

3277. r_KLMA_10196_subunit_degradation
   447 ATP + 447 H2O + KLMA 10196 subunit -> 447 H+ + 447 ADP + 447 phosphate + 13 L-glycine + 23 L-serine + 15 L-glutamate + 10 L-glutamine + 12 L-aspartate + 19 L-alanine + 20 L-asparagine + 15 L-arginine + 21 L-threonine + 7 L-tryptophan + 7 L-methionine + 42 L-leucine + 22 L-valine + 21 L-isoleucine + 32 L-lysine + 10 L-proline + 9 L-histidine + 28 L-phenylalanine + 19 L-tyrosine  (cytoplasm)

3278. KLMA_10196_cycle_accumulation
   KLMA_10196_misf -> KLMA_10196_misf2  (endoplasmic reticulum)

3279. KLMA_10196 Mature
   KLMA_10196[Golgi] -> KLMA 10196 mature[Golgi]  (Golgi)

3280. KLMA 10216 OG M1 ERAD2B
   KLMA_10216_OG_M1_misf -> KLMA_10216_OG_M1_misf_G1  (endoplasmic reticulum)

3281. KLMA_10216_OG_M1_ER no real function3
   KLMA_10216_OG_M1_misf_G1 -> KLMA_10216_OG_M1_misf_G2  (endoplasmic reticulum)

3282. KLMA_10216_OG_M1_ER no real function4
   KLMA_10216_OG_M1_misf_G2 -> KLMA_10216_OG_M1_misf_G3  (endoplasmic reticulum)

3283. KLMA 10216 OG M1 GPImisfoldII
   KLMA_10216_OG_M1_misf_G3 -> KLMA_10216_OG_M1_misf_G4  (endoplasmic reticulum)

3284. KLMA_10216_OG_M1_Survaliancecplx formation of misfoled protein_Yos9p_Hrd3p_Hrd1p_Usa1p_Der1p
   KLMA_10216_OG_M1_misf_G4 -> KLMA_10216_OG_M1_misf_G5  (endoplasmic reticulum)

3285. KLMA_10216_degradation_misfolding_c
   KLMA 10216 misfolding -> KLMA 10216 subunit  (cytoplasm)